A KEGG organism pathway
Organism: Bacillus anthracis A16R (Prokaryotes > Bacteria > Bacilli > Bacillus) (part 3 of 3)
Derived from the reference map by orthology, which does not show that the pathway is active here.

Further reactions:
* Phosphatidylserine <=> Phosphatidylethanolamine. Phosphatidylserine <=> Phosphatidylethanolamine + CO2 (R02055, EC 4.1.1.65). Catalysed by phosphatidylserine decarboxylase: A16R_46190.
* Phosphatidate <=> CDP-diacylglycerol. CTP + Phosphatidate <=> Diphosphate + CDP-diacylglycerol (R01799, EC 2.7.7.41). Catalysed by phosphatidate cytidylyltransferase: A16R_40120.
* Phosphatidate <=> 1-Acyl-sn-glycerol 3-phosphate. Phosphatidate + CoA <=> 1-Acyl-sn-glycerol 3-phosphate + Acyl-CoA (R02241, EC 2.3.1.51). Catalysed by 1-acyl-sn-glycerol-3-phosphate acyltransferase: A16R_02300, A16R_23040.
* Phosphatidylcholine <=> 1,2-Diacyl-sn-glycerol. Phosphatidylcholine + H2O <=> 1,2-Diacyl-sn-glycerol + Choline phosphate (R01312, EC 3.1.4.3). Catalysed by phospholipase C: A16R_07460.
* 1,2-Diacyl-sn-glycerol <=> Phosphatidate. ATP + 1,2-Diacyl-sn-glycerol <=> ADP + Phosphatidate (R02240, EC 2.7.1.107). Catalysed by diacylglycerol kinase (ATP): A16R_03650.
* Phosphatidylethanolamine <=> 1,2-Diacyl-sn-glycerol. Phosphatidylethanolamine + H2O <=> 1,2-Diacyl-sn-glycerol + Ethanolamine phosphate (R02052, EC 3.1.4.3). Catalysed by phospholipase C: A16R_07460.
* ADP <=> ATP. ATP + NDP <=> ADP + Nucleoside triphosphate (R00331, EC 2.7.4.6). Catalysed by nucleoside-diphosphate kinase: A16R_15970.
* L-Ornithine <=> L-Glutamate 5-semialdehyde. L-Ornithine + 2-Oxoglutarate <=> L-Glutamate 5-semialdehyde + L-Glutamate (R00667, EC 2.6.1.13). Catalysed by ornithine--oxo-acid transaminase: A16R_12250.
* L-Glutamate 5-semialdehyde <=> L-Glutamyl 5-phosphate. L-Glutamate 5-semialdehyde + Orthophosphate + NADP+ <=> L-Glutamyl 5-phosphate + NADPH + H+ (R03313, EC 1.2.1.41). Catalysed by glutamate-5-semialdehyde dehydrogenase: A16R_30650.
* N-Acetyl-L-glutamate 5-semialdehyde <=> N-Acetyl-L-glutamate 5-phosphate. N-Acetyl-L-glutamate 5-semialdehyde + Orthophosphate + NADP+ <=> N-Acetyl-L-glutamate 5-phosphate + NADPH + H+ (R03443, EC 1.2.1.38). Catalysed by N-acetyl-gamma-glutamyl-phosphate reductase: A16R_44080.
* S-Adenosylmethioninamine + Putrescine <=> Spermidine. S-Adenosylmethioninamine + Putrescine <=> 5'-Methylthioadenosine + Spermidine (R01920, EC 2.5.1.16). Catalysed by spermidine synthase: speE (A16R_55210), A16R_56970.
* sn-Glycerol 3-phosphate <=> Glycerone phosphate. sn-Glycerol 3-phosphate + NAD+ <=> Glycerone phosphate + NADH + H+ (R00842, EC 1.1.1.94). Catalysed by glycerol-3-phosphate dehydrogenase (NAD(P)+): A16R_15870.
* sn-Glycerol 3-phosphate <=> Glycerone phosphate. sn-Glycerol 3-phosphate + NADP+ <=> Glycerone phosphate + NADPH + H+ (R00844, EC 1.1.1.94). Catalysed by glycerol-3-phosphate dehydrogenase (NAD(P)+): A16R_15870.
* sn-Glycerol 3-phosphate <=> Glycerone phosphate. sn-Glycerol 3-phosphate + FAD <=> Glycerone phosphate + FADH2 (R00848, EC 1.1.5.3). Catalysed by glycerol-3-phosphate dehydrogenase: A16R_11090.
* sn-Glycerol 3-phosphate <=> 1-Acyl-sn-glycerol 3-phosphate. Acyl phosphate + sn-Glycerol 3-phosphate <=> 1-Acyl-sn-glycerol 3-phosphate + Orthophosphate (R12241, EC 2.3.1.275). Catalysed by acyl phosphate:glycerol-3-phosphate acyltransferase: A16R_34310, A16R_37150.
* D-Ribulose 5-phosphate <=> D-Xylulose 5-phosphate (R01529, EC 5.1.3.1). Catalysed by ribulose-phosphate 3-epimerase: A16R_40530.
* 2-Polyprenyl-6-methoxy-1,4-benzoquinone <=> 2-Polyprenyl-3-methyl-6-methoxy-1,4-benzoquinone. 2-Polyprenyl-6-methoxy-1,4-benzoquinone + S-Adenosyl-L-methionine <=> 2-Polyprenyl-3-methyl-6-methoxy-1,4-benzoquinone + S-Adenosyl-L-homocysteine (R08774). Catalysed by demethylmenaquinone methyltransferase / 2-methoxy-6-polyprenyl-1,4-benzoquinol methylase: A16R_15950.
* D-Fructose 6-phosphate <=> D-Fructose 1,6-bisphosphate. ATP + D-Fructose 6-phosphate <=> ADP + D-Fructose 1,6-bisphosphate (R00756, EC 2.7.1.11). Catalysed by 6-phosphofructokinase 1: A16R_49010.
* D-Fructose 1,6-bisphosphate <=> Glycerone phosphate + D-Glyceraldehyde 3-phosphate (R01068, EC 4.1.2.13). Catalysed by fructose-bisphosphate aldolase, class II: A16R_25770, A16R_56570.
* D-Glyceraldehyde 3-phosphate <=> Glycerone phosphate (R01015, EC 5.3.1.1). Catalysed by triosephosphate isomerase (TIM): A16R_54420.
* D-Glyceraldehyde 3-phosphate <=> 3-Phospho-D-glyceroyl phosphate. D-Glyceraldehyde 3-phosphate + Orthophosphate + NAD+ <=> 3-Phospho-D-glyceroyl phosphate + NADH + H+ (R01061, EC 1.2.1.12, 1.2.1.59). Catalysed by glyceraldehyde 3-phosphate dehydrogenase (phosphorylating): A16R_54440; glyceraldehyde-3-phosphate dehydrogenase (NAD(P)+) (phosphorylating): A16R_48840.
* D-Glyceraldehyde 3-phosphate <=> 3-Phospho-D-glyceroyl phosphate. D-Glyceraldehyde 3-phosphate + Orthophosphate + NADP+ <=> 3-Phospho-D-glyceroyl phosphate + NADPH + H+ (R01063, EC 1.2.1.59). Catalysed by glyceraldehyde-3-phosphate dehydrogenase (NAD(P)+) (phosphorylating): A16R_48840.
* D-Glyceraldehyde 3-phosphate + D-Fructose 6-phosphate <=> D-Erythrose 4-phosphate + D-Xylulose 5-phosphate. D-Fructose 6-phosphate + D-Glyceraldehyde 3-phosphate <=> D-Erythrose 4-phosphate + D-Xylulose 5-phosphate (R01067, EC 2.2.1.1). Catalysed by transketolase: A16R_34880, A16R_37940.
* D-Glyceraldehyde 3-phosphate + Sedoheptulose 7-phosphate <=> D-Xylulose 5-phosphate + D-Ribose 5-phosphate. Sedoheptulose 7-phosphate + D-Glyceraldehyde 3-phosphate <=> D-Ribose 5-phosphate + D-Xylulose 5-phosphate (R01641, EC 2.2.1.1). Catalysed by transketolase: A16R_34880, A16R_37940.
* D-Ribose 5-phosphate <=> 5-Phospho-alpha-D-ribose 1-diphosphate. ATP + D-Ribose 5-phosphate <=> AMP + 5-Phospho-alpha-D-ribose 1-diphosphate (R01049, EC 2.7.6.1). Catalysed by ribose-phosphate pyrophosphokinase: A16R_00550.
* D-Ribose 5-phosphate <=> D-Ribulose 5-phosphate (R01056, EC 5.3.1.6). Catalysed by ribose 5-phosphate isomerase A: A16R_28670; ribose 5-phosphate isomerase B: A16R_56370.
* D-Glyceraldehyde 3-phosphate + Sedoheptulose 7-phosphate <=> D-Erythrose 4-phosphate + D-Fructose 6-phosphate. Sedoheptulose 7-phosphate + D-Glyceraldehyde 3-phosphate <=> D-Erythrose 4-phosphate + D-Fructose 6-phosphate (R08575, EC 2.2.1.2). Catalysed by transaldolase: A16R_07390, A16R_34860.
* D-Fructose 6-phosphate <=> D-Fructose 1,6-bisphosphate. D-Fructose 1,6-bisphosphate + H2O <=> D-Fructose 6-phosphate + Orthophosphate (R00762, EC 3.1.3.11). Catalysed by fructose-1,6-bisphosphatase II: A16R_52780, A16R_56540.
* 2-Oxoadipate <=> Glutaryl-CoA. 2-Oxoadipate + CoA + NAD+ <=> Glutaryl-CoA + CO2 + NADH + H+ (R01933, EC 1.2.1.-). Catalysed by dihydrolipoyl dehydrogenase: A16R_28490, A16R_42360, A16R_44360; 2-oxoglutarate dehydrogenase E2 component (dihydrolipoamide succinyltransferase): A16R_13390.
* Indole <=> L-Tryptophan. L-Serine + Indole <=> L-Tryptophan + H2O (R00674, EC 4.2.1.20). Catalysed by tryptophan synthase alpha chain: A16R_13260; tryptophan synthase beta chain: A16R_13250.
* S-Adenosyl-L-methionine <=> S-Adenosylmethioninamine. S-Adenosyl-L-methionine + H+ <=> S-Adenosylmethioninamine + CO2 (R00178, EC 4.1.1.50). Catalysed by S-adenosylmethionine decarboxylase: A16R_48820, A16R_55220.
* 2,3,4,5-Tetrahydrodipicolinate <=> N-Acetyl-L-2-amino-6-oxopimelate. 2,3,4,5-Tetrahydrodipicolinate + Acetyl-CoA + H2O <=> N-Acetyl-L-2-amino-6-oxopimelate + CoA (R04364, EC 2.3.1.89). Catalysed by tetrahydrodipicolinate N-acetyltransferase: A16R_42480.
* L-Arginine <=> Urea + L-Ornithine. L-Arginine + H2O <=> L-Ornithine + Urea (R00551, EC 3.5.3.1). Catalysed by arginase: A16R_01770.
* L-Arginine <=> Agmatine. L-Arginine <=> Agmatine + CO2 (R00566, EC 4.1.1.19). Catalysed by arginine decarboxylase: A16R_42290.
* Agmatine <=> Putrescine. Agmatine + H2O <=> Putrescine + Urea (R01157, EC 3.5.3.11). Catalysed by agmatinase: A16R_56960.
* Prephenate <=> 3-(4-Hydroxyphenyl)pyruvate. Prephenate + NAD+ <=> 3-(4-Hydroxyphenyl)pyruvate + CO2 + NADH + H+ (R01728, EC 1.3.1.12). Catalysed by prephenate dehydrogenase: A16R_59625.
* Isocitrate <=> Oxalosuccinate. Isocitrate + NADP+ <=> Oxalosuccinate + NADPH + H+ (R01899, EC 1.1.1.42). Catalysed by isocitrate dehydrogenase: A16R_48950.
* Oxalosuccinate <=> 2-Oxoglutarate. Oxalosuccinate <=> 2-Oxoglutarate + CO2 (R00268, EC 1.1.1.42). Catalysed by isocitrate dehydrogenase: A16R_48950.
* (S)-Malate <=> Oxaloacetate. (S)-Malate + Quinone <=> Oxaloacetate + Hydroquinone (R00361, EC 1.1.5.4). Catalysed by malate dehydrogenase (quinone): A16R_30450.
* (S)-Malate <=> Fumarate. (S)-Malate <=> Fumarate + H2O (R01082, EC 4.2.1.2). Catalysed by fumarate hydratase, class I: A16R_04720; fumarate hydratase, class II: A16R_18270.
* D-Glucose 1-phosphate <=> alpha-D-Glucose 6-phosphate (R00959, EC 5.4.2.2). Catalysed by phosphoglucomutase: A16R_52360.
* alpha-D-Glucose 6-phosphate <=> beta-D-Glucose 6-phosphate (R02739, EC 5.3.1.9). Catalysed by glucose-6-phosphate isomerase: A16R_52130.
* beta-D-Glucose 6-phosphate <=> D-Glucono-1,5-lactone 6-phosphate. beta-D-Glucose 6-phosphate + NADP+ <=> D-Glucono-1,5-lactone 6-phosphate + NADPH + H+ (R02736, EC 1.1.1.363, 1.1.1.49). Catalysed by glucose-6-phosphate 1-dehydrogenase: A16R_34890.
* D-Glucono-1,5-lactone 6-phosphate <=> 6-Phospho-D-gluconate. D-Glucono-1,5-lactone 6-phosphate + H2O <=> 6-Phospho-D-gluconate (R02035, EC 3.1.1.31). Catalysed by 6-phosphogluconolactonase: A16R_34830.
* 6-Phospho-D-gluconate <=> D-Ribulose 5-phosphate. 6-Phospho-D-gluconate + NADP+ <=> D-Ribulose 5-phosphate + CO2 + NADPH + H+ (R01528, EC 1.1.1.44). Catalysed by 6-phosphogluconate dehydrogenase: A16R_01870, A16R_34870.
* 6-Phospho-D-gluconate <=> D-Ribulose 5-phosphate. 6-Phospho-D-gluconate + NAD+ <=> D-Ribulose 5-phosphate + CO2 + NADH + H+ (R10221, EC 1.1.1.343). Catalysed by 6-phosphogluconate dehydrogenase: A16R_01870, A16R_34870.
* beta-D-Glucose 6-phosphate <=> D-Glucono-1,5-lactone 6-phosphate. beta-D-Glucose 6-phosphate + NAD+ <=> D-Glucono-1,5-lactone 6-phosphate + NADH + H+ (R10907, EC 1.1.1.363). Catalysed by glucose-6-phosphate 1-dehydrogenase: A16R_34890.
* alpha-D-Glucose 6-phosphate <=> beta-D-Fructose 6-phosphate (R02740, EC 5.3.1.9). Catalysed by glucose-6-phosphate isomerase: A16R_52130.
* alpha-D-Glucose 6-phosphate <=> D-Fructose 6-phosphate (R13199, EC 5.3.1.9). Catalysed by glucose-6-phosphate isomerase: A16R_52130.
* D-Glucose 1-phosphate <=> D-Glucose 6-phosphate (R08639, EC 5.4.2.2). Catalysed by phosphoglucomutase: A16R_52360.
* D-Glucose 6-phosphate <=> D-Glucose. ATP + D-Glucose <=> ADP + D-Glucose 6-phosphate (R00299, EC 2.7.1.2). Catalysed by glucokinase: A16R_45380.
* D-Gluconic acid <=> 6-Phospho-D-gluconate. ATP + D-Gluconic acid <=> ADP + 6-Phospho-D-gluconate (R01737, EC 2.7.1.12). Catalysed by gluconokinase: A16R_34840.
* D-Glucose 6-phosphate <=> D-Fructose 6-phosphate (R00771, EC 5.3.1.9). Catalysed by glucose-6-phosphate isomerase: A16R_52130.
* 1D-myo-Inositol 3-phosphate <=> myo-Inositol. 1D-myo-Inositol 3-phosphate + H2O <=> myo-Inositol + Orthophosphate (R01187, EC 3.1.3.25). Catalysed by myo-inositol-1(or 4)-monophosphatase: A16R_42250.
* myo-Inositol <=> 2,4,6/3,5-Pentahydroxycyclohexanone. myo-Inositol + NAD+ <=> 2,4,6/3,5-Pentahydroxycyclohexanone + NADH + H+ (R01183, EC 1.1.1.18). Catalysed by myo-inositol 2-dehydrogenase / D-chiro-inositol 1-dehydrogenase: A16R_25700.
* Starch <=> D-Glucose 1-phosphate. Starch + Orthophosphate <=> Amylose + D-Glucose 1-phosphate (R02111, EC 2.4.1.1). Catalysed by glycogen phosphorylase: A16R_51780; pullulanase: A16R_28010, A16R_50080.
* Starch <=> Maltose + Dextrin. Starch <=> Dextrin + Maltose (R02112, EC 3.2.1.1, 3.2.1.133). Catalysed by alpha-amylase: A16R_36060; cyclomaltodextrinase / maltogenic alpha-amylase / neopullulanase: A16R_42870.
* Maltodextrin <=> Maltose. Maltodextrin + H2O <=> Maltose (R11262, EC 3.2.1.1, 3.2.1.133). Catalysed by alpha-amylase: A16R_36060; cyclomaltodextrinase / maltogenic alpha-amylase / neopullulanase: A16R_42870.
* L-Homoserine <=> O-Succinyl-L-homoserine. Succinyl-CoA + L-Homoserine <=> CoA + O-Succinyl-L-homoserine (R01777, EC 2.3.1.46). Catalysed by homoserine O-acetyltransferase/O-succinyltransferase: A16R_50410; homoserine O-succinyltransferase/O-acetyltransferase: A16R_57350.
* O-Succinyl-L-homoserine <=> Succinate + L-Cystathionine. O-Succinyl-L-homoserine + L-Cysteine <=> L-Cystathionine + Succinate (R03260, EC 2.5.1.48). Catalysed by cystathionine gamma-synthase: A16R_45310.
* Succinate <=> Succinyl-CoA. ATP + Succinate + CoA <=> ADP + Orthophosphate + Succinyl-CoA (R00405, EC 6.2.1.5). Catalysed by succinyl-CoA synthetase alpha subunit: A16R_40260; succinyl-CoA synthetase beta subunit: A16R_40270.
* Succinate <=> Fumarate. Quinone + Succinate <=> Hydroquinone + Fumarate (R02164, EC 1.3.5.1). Catalysed by succinate dehydrogenase flavoprotein subunit: A16R_60375; succinate dehydrogenase iron-sulfur subunit: A16R_48100; succinate dehydrogenase cytochrome b subunit: A16R_48130.
* Succinate <=> Succinyl-CoA. Succinyl-CoA + Acetate <=> Acetyl-CoA + Succinate (R10343, EC 2.8.3.18). Catalysed by succinyl-CoA:acetate CoA-transferase: A16R_19210.
* L-Threonine <=> 2-Oxobutanoate. L-Threonine <=> 2-Oxobutanoate + Ammonia (R00996, EC 4.3.1.19). Catalysed by threonine dehydratase: A16R_19120, A16R_25280.
* Penicillin <=> 6-Aminopenicillanate. Penicillin + H2O <=> Carboxylate + 6-Aminopenicillanate (R02170, EC 3.5.1.11). Catalysed by penicillin G amidase: A16R_33870; penicillin V amidase: A16R_39500.
* Penicillin <=> Penicilloic acid. Penicillin + H2O <=> Penicilloic acid (R06363, EC 3.5.2.6). Catalysed by beta-lactamase class A: A16R_25660.
* Fe-coproporphyrin III <=> Coproporphyrin III. Fe-coproporphyrin III + 2 H+ <=> Coproporphyrin III + Fe2+ (R11329, EC 4.99.1.9). Catalysed by protoporphyrin/coproporphyrin ferrochelatase: A16R_11480, A16R_12300.
* Aminofructose 6-phosphate <=> Iminoerythrose 4-phosphate. Aminofructose 6-phosphate + D-Ribose 5-phosphate <=> Iminoerythrose 4-phosphate + Sedoheptulose 7-phosphate (R06590, EC 2.2.1.1). Catalysed by transketolase: A16R_34880, A16R_37940.
* AMP <=> ADP. ATP + AMP <=> 2 ADP (R00127, EC 2.7.4.3). Catalysed by adenylate kinase: A16R_01410.
* IMP <=> 1-(5'-Phosphoribosyl)-5-formamido-4-imidazolecarboxamide. IMP + H2O <=> 1-(5'-Phosphoribosyl)-5-formamido-4-imidazolecarboxamide (R01127, EC 3.5.4.10). Catalysed by phosphoribosylaminoimidazolecarboxamide formyltransferase / IMP cyclohydrolase: A16R_03400.
* IMP <=> Xanthosine 5'-phosphate. IMP + NAD+ + H2O <=> Xanthosine 5'-phosphate + NADH + H+ (R01130, EC 1.1.1.205). Catalysed by IMP dehydrogenase: A16R_00120.
* Xanthosine 5'-phosphate <=> Xanthine. Xanthosine 5'-phosphate + Diphosphate <=> Xanthine + 5-Phospho-alpha-D-ribose 1-diphosphate (R02142, EC 2.4.2.22, 2.4.2.8). Catalysed by hypoxanthine phosphoribosyltransferase: A16R_00710, A16R_51320; xanthine phosphoribosyltransferase: A16R_16510.
* Xanthosine 5'-phosphate <=> Xanthosine. Xanthosine 5'-phosphate + H2O <=> Xanthosine + Orthophosphate (R02719, EC 3.1.3.5). Catalysed by 5'-nucleotidase: A16R_43750, A16R_52920; 5'-nucleotidase / UDP-sugar diphosphatase: A16R_32330.
* Xanthosine <=> Xanthine. Xanthosine + H2O <=> Xanthine + D-Ribose (R02143, EC 3.2.2.1). Catalysed by purine nucleosidase: A16R_29630, A16R_36590, A16R_54160.
* Xanthosine <=> Xanthine. Xanthosine + Orthophosphate <=> Xanthine + alpha-D-Ribose 1-phosphate (R02297, EC 2.4.2.1). Catalysed by purine-nucleoside phosphorylase: A16R_43610; purine-nucleoside phosphorylase: A16R_15440.
* L-Asparagine <=> L-Aspartate. ATP + L-Aspartate + Ammonia <=> AMP + Diphosphate + L-Asparagine (R00483, EC 6.3.1.1). Catalysed by aspartate--ammonia ligase: A16R_18650.
* L-Asparagine <=> L-Aspartate. L-Asparagine + H2O <=> L-Aspartate + Ammonia (R00485, EC 3.5.1.1). Catalysed by L-asparaginase: A16R_15780, A16R_32040.
* Sulfate <=> Adenylyl sulfate. ATP + Sulfate <=> Diphosphate + Adenylyl sulfate (R00529, EC 2.7.7.4). Catalysed by sulfate adenylyltransferase: A16R_15040.
* L-Asparagine <=> L-Aspartate. ATP + L-Aspartate + L-Glutamine + H2O <=> AMP + Diphosphate + L-Asparagine + L-Glutamate (R00578, EC 6.3.5.4). Catalysed by asparagine synthase (glutamine-hydrolysing): A16R_18130, A16R_23130, A16R_58685.
* N-Acetylornithine <=> L-Ornithine. N-Acetylornithine + H2O <=> Acetate + L-Ornithine (R00669, EC 3.5.1.16). Catalysed by acetylornithine deacetylase: A16R_23610.
* (S)-Lactate <=> Pyruvate. (S)-Lactate + NAD+ <=> Pyruvate + NADH + H+ (R00703, EC 1.1.1.27). Catalysed by L-lactate dehydrogenase: A16R_19830, A16R_51830, A16R_53190.
* Ethanol <=> Acetaldehyde. Ethanol + NAD+ <=> Acetaldehyde + NADH + H+ (R00754, EC 1.1.1.1). Catalysed by alcohol dehydrogenase: A16R_22840, A16R_26550, A16R_36190; S-(hydroxymethyl)glutathione dehydrogenase / alcohol dehydrogenase: A16R_32000; acetaldehyde dehydrogenase / alcohol dehydrogenase: A16R_46550; alcohol dehydrogenase, propanol-preferring: A16R_23300.
* 5-Phosphoribosylamine <=> 5-Phospho-alpha-D-ribose 1-diphosphate. 5-Phosphoribosylamine + Diphosphate + L-Glutamate <=> L-Glutamine + 5-Phospho-alpha-D-ribose 1-diphosphate + H2O (R01072, EC 2.4.2.14). Catalysed by amidophosphoribosyltransferase: A16R_03370.
* L-Leucine <=> 4-Methyl-2-oxopentanoate. L-Leucine + H2O + NAD+ <=> 4-Methyl-2-oxopentanoate + Ammonia + NADH + H+ (R01088, EC 1.4.1.9). Catalysed by leucine dehydrogenase: A16R_44380.
* L-Leucine <=> 4-Methyl-2-oxopentanoate. L-Leucine + 2-Oxoglutarate <=> 4-Methyl-2-oxopentanoate + L-Glutamate (R01090, EC 2.6.1.42). Catalysed by branched-chain amino acid aminotransferase: A16R_14780, A16R_19070.
* Butanoyl-CoA <=> Crotonoyl-CoA. Butanoyl-CoA + FAD <=> FADH2 + Crotonoyl-CoA (R01175, EC 1.3.8.1). Catalysed by butyryl-CoA dehydrogenase: A16R_56630.
* beta-D-Glucose <=> beta-D-Glucose 6-phosphate. ATP + beta-D-Glucose <=> ADP + beta-D-Glucose 6-phosphate (R01600, EC 2.7.1.2). Catalysed by glucokinase: A16R_45380.
* Apo-[acyl-carrier protein] <=> Acyl-carrier protein. CoA + Apo-[acyl-carrier protein] <=> Adenosine 3',5'-bisphosphate + Acyl-carrier protein (R01625, EC 2.7.8.7). Catalysed by holo-[acyl-carrier protein] synthase: A16R_02680.
* alpha-D-Glucose <=> alpha-D-Glucose 6-phosphate. ATP + alpha-D-Glucose <=> ADP + alpha-D-Glucose 6-phosphate (R01786, EC 2.7.1.2). Catalysed by glucokinase: A16R_45380.
* N-Acetylornithine <=> N-Acetyl-L-glutamate 5-semialdehyde. N-Acetylornithine + 2-Oxoglutarate <=> N-Acetyl-L-glutamate 5-semialdehyde + L-Glutamate (R02283, EC 2.6.1.11). Catalysed by acetylornithine/N-succinyldiaminopimelate aminotransferase: A16R_30990, A16R_44050.
* N6-Acetyl-LL-2,6-diaminoheptanedioate <=> LL-2,6-Diaminoheptanedioate. N6-Acetyl-LL-2,6-diaminoheptanedioate + H2O <=> Acetate + LL-2,6-Diaminoheptanedioate (R02733, EC 3.5.1.47). Catalysed by N-acetyldiaminopimelate deacetylase: A16R_42470.
* (R,R)-Butane-2,3-diol <=> (R)-Acetoin. (R,R)-Butane-2,3-diol + NAD+ <=> (R)-Acetoin + NADH + H+ (R02946, EC 1.1.1.4). Catalysed by (R,R)-butanediol dehydrogenase / meso-butanediol dehydrogenase / diacetyl reductase: A16R_07440.
* (S)-3-Hydroxybutanoyl-CoA <=> Crotonoyl-CoA. (S)-3-Hydroxybutanoyl-CoA <=> Crotonoyl-CoA + H2O (R03026, EC 4.2.1.150). Catalysed by short-chain-enoyl-CoA hydratase: A16R_26140, A16R_36350.
* (S)-2-Methylbutanoyl-CoA <=> 2-Methylbut-2-enoyl-CoA. (S)-2-Methylbutanoyl-CoA + Acceptor <=> 2-Methylbut-2-enoyl-CoA + Reduced acceptor (R03172, EC 1.3.8.1). Catalysed by butyryl-CoA dehydrogenase: A16R_56630.
* Links (S)-2-Methylbutanoyl-CoA and CoA. (S)-2-Methylbutanoyl-CoA + Enzyme N6-(dihydrolipoyl)lysine <=> CoA + [Dihydrolipoyllysine-residue (2-methylpropanoyl)transferase] S-(2-methylbutanoyl)dihydrolipoyllysine (R03174, EC 2.3.1.168). Catalysed by 2-oxoisovalerate dehydrogenase E2 component (dihydrolipoyl transacylase): A16R_44330.
* 5-Phosphoribosylamine <=> 5'-Phosphoribosylglycinamide. ATP + 5-Phosphoribosylamine + Glycine <=> ADP + Orthophosphate + 5'-Phosphoribosylglycinamide (R04144, EC 6.3.4.13). Catalysed by phosphoribosylamine---glycine ligase: A16R_03410.
* 5'-Phosphoribosylglycinamide <=> 5'-Phosphoribosyl-N-formylglycinamide. 10-Formyltetrahydrofolate + 5'-Phosphoribosylglycinamide <=> Tetrahydrofolate + 5'-Phosphoribosyl-N-formylglycinamide (R04325, EC 2.1.2.2). Catalysed by phosphoribosylglycinamide formyltransferase 1: A16R_03390.
* 5'-Phosphoribosyl-N-formylglycinamide <=> 2-(Formamido)-N1-(5'-phosphoribosyl)acetamidine. ATP + 5'-Phosphoribosyl-N-formylglycinamide + L-Glutamine + H2O <=> ADP + Orthophosphate + 2-(Formamido)-N1-(5'-phosphoribosyl)acetamidine + L-Glutamate (R04463, EC 6.3.5.3). Catalysed by phosphoribosylformylglycinamidine synthase subunit PurS: A16R_03330; phosphoribosylformylglycinamidine synthase subunit PurQ / glutaminase: A16R_58375; phosphoribosylformylglycinamidine synthase subunit PurL: A16R_03360.
* 2-(Formamido)-N1-(5'-phosphoribosyl)acetamidine <=> Aminoimidazole ribotide. ATP + 2-(Formamido)-N1-(5'-phosphoribosyl)acetamidine <=> ADP + Orthophosphate + Aminoimidazole ribotide (R04208, EC 6.3.3.1). Catalysed by phosphoribosylformylglycinamidine cyclo-ligase: A16R_03380.
* Aminoimidazole ribotide <=> 5-Carboxyamino-1-(5-phospho-D-ribosyl)imidazole. ATP + Aminoimidazole ribotide + HCO3- <=> ADP + Orthophosphate + 5-Carboxyamino-1-(5-phospho-D-ribosyl)imidazole (R07404, EC 6.3.4.18). Catalysed by 5-(carboxyamino)imidazole ribonucleotide synthase: A16R_03290.
* 5-Carboxyamino-1-(5-phospho-D-ribosyl)imidazole <=> 1-(5-Phospho-D-ribosyl)-5-amino-4-imidazolecarboxylate (R07405, EC 5.4.99.18). Catalysed by 5-(carboxyamino)imidazole ribonucleotide mutase: A16R_03280.
* 1-(5-Phospho-D-ribosyl)-5-amino-4-imidazolecarboxylate <=> 1-(5'-Phosphoribosyl)-5-amino-4-(N-succinocarboxamide)-imidazole. ATP + 1-(5-Phospho-D-ribosyl)-5-amino-4-imidazolecarboxylate + L-Aspartate <=> ADP + Orthophosphate + 1-(5'-Phosphoribosyl)-5-amino-4-(N-succinocarboxamide)-imidazole (R04591, EC 6.3.2.6). Catalysed by phosphoribosylaminoimidazole-succinocarboxamide synthase: A16R_03320.
* 1-(5'-Phosphoribosyl)-5-amino-4-(N-succinocarboxamide)-imidazole <=> 1-(5'-Phosphoribosyl)-5-amino-4-imidazolecarboxamide. 1-(5'-Phosphoribosyl)-5-amino-4-(N-succinocarboxamide)-imidazole <=> Fumarate + 1-(5'-Phosphoribosyl)-5-amino-4-imidazolecarboxamide (R04559, EC 4.3.2.2). Catalysed by adenylosuccinate lyase: A16R_58370.
* 1-(5'-Phosphoribosyl)-5-amino-4-imidazolecarboxamide <=> 1-(5'-Phosphoribosyl)-5-formamido-4-imidazolecarboxamide. 10-Formyltetrahydrofolate + 1-(5'-Phosphoribosyl)-5-amino-4-imidazolecarboxamide <=> Tetrahydrofolate + 1-(5'-Phosphoribosyl)-5-formamido-4-imidazolecarboxamide (R04560, EC 2.1.2.3). Catalysed by phosphoribosylaminoimidazolecarboxamide formyltransferase / IMP cyclohydrolase: A16R_03400.
* N6-Acetyl-LL-2,6-diaminoheptanedioate <=> N-Acetyl-L-2-amino-6-oxopimelate. N6-Acetyl-LL-2,6-diaminoheptanedioate + 2-Oxoglutarate <=> N-Acetyl-L-2-amino-6-oxopimelate + L-Glutamate (R04467, EC 2.6.1.-). Catalysed by aminotransferase: A16R_42800.
* 2-Octaprenyl-6-methoxy-1,4-benzoquinone <=> 2-Octaprenyl-3-methyl-6-methoxy-1,4-benzoquinone. 2-Octaprenyl-6-methoxy-1,4-benzoquinone + S-Adenosyl-L-methionine <=> 2-Octaprenyl-3-methyl-6-methoxy-1,4-benzoquinone + S-Adenosyl-L-homocysteine (R04990). Catalysed by demethylmenaquinone methyltransferase / 2-methoxy-6-polyprenyl-1,4-benzoquinol methylase: A16R_15950.
* meso-2,3-Butanediol <=> (S)-Acetoin. meso-2,3-Butanediol + NAD+ <=> (S)-Acetoin + NADH + H+ (R10504, EC 1.1.1.-). Catalysed by (R,R)-butanediol dehydrogenase / meso-butanediol dehydrogenase / diacetyl reductase: A16R_07440.
* UDP-glucose <=> D-Glucose 1-phosphate. UTP + D-Glucose 1-phosphate <=> Diphosphate + UDP-glucose (R00289, EC 2.7.7.9). Catalysed by UTP--glucose-1-phosphate uridylyltransferase: A16R_52350, A16R_61240.
* D-Fructose <=> D-Fructose 6-phosphate. ATP + D-Fructose <=> ADP + D-Fructose 6-phosphate (R00760, EC 2.7.1.4). Catalysed by fructokinase: A16R_08440.
* Sucrose <=> D-Fructose. Sucrose + H2O <=> D-Fructose + D-Glucose (R00801, EC 3.2.1.20, 3.2.1.26). Catalysed by alpha-glucosidase: A16R_04160; beta-fructofuranosidase: A16R_08450.
* (S)-3-Methyl-2-oxopentanoic acid + Enzyme N6-(lipoyl)lysine <=> [Dihydrolipoyllysine-residue (2-methylpropanoyl)transferase] S-(2-methylbutanoyl)dihydrolipoyllysine + CO2 (R04225, EC 1.2.4.4). Catalysed by 2-oxoisovalerate dehydrogenase E1 component subunit alpha: A16R_44350; 2-oxoisovalerate dehydrogenase E1 component subunit beta: A16R_44340.
* Enzyme N6-(dihydrolipoyl)lysine + NAD+ <=> Enzyme N6-(lipoyl)lysine + NADH + H+ (R07618, EC 1.8.1.4). Catalysed by dihydrolipoyl dehydrogenase: A16R_28490, A16R_42360, A16R_44360.

Other genes on the map:
* A16R_57790: nitric oxide synthase [K00491; EC 1.14.14.47]
* A16R_60060: phosphate acyltransferase [K03621; EC 2.3.1.274]
* A16R_20450: acyl carrier protein [K24111]

This pathway is Biosynthesis of secondary metabolites - Bacillus anthracis A16R.
KEGG pathway banr01110

Modules complete in this genome:
* Lysine biosynthesis, DAP aminotransferase pathway, aspartate => lysine (M00527)
* Valine/isoleucine biosynthesis, pyruvate => valine / 2-oxobutanoate => isoleucine (M00019)
* Cysteine biosynthesis, serine => cysteine (M00021)
* Shikimate pathway, phosphoenolpyruvate + erythrose-4P => chorismate (M00022)
* Tryptophan biosynthesis, chorismate => tryptophan (M00023)
* Riboflavin biosynthesis, plants and bacteria, GTP => riboflavin/FMN/FAD (M00125)
* C10-C20 isoprenoid biosynthesis, bacteria (M00364)
* Histidine biosynthesis, PRPP => histidine (M00026)
* Glyoxylate cycle (M00012)
* Menaquinone biosynthesis, chorismate (+ polyprenyl-PP) => menaquinol (M00116)
* Pantothenate biosynthesis, valine/L-aspartate => pantothenate (M00119)
* Threonine biosynthesis, aspartate => homoserine => threonine (M00018)
* C5 isoprenoid biosynthesis, non-mevalonate pathway (M00096)
* Leucine biosynthesis, 2-oxoisovalerate => 2-oxoisocaproate (M00432)
* Siroheme biosynthesis, glutamyl-tRNA => siroheme (M00846)
* dTDP-L-Rha biosynthesis, Glc-1P => dTDP-L-Rha (M00793)
* Petrobactin biosynthesis, spermidine => petrobactin (M01060)

Related pathways:
* Glycolysis / Gluconeogenesis; Citrate cycle (TCA cycle); Pentose phosphate pathway; Ascorbate and aldarate metabolism; Ubiquinone and other terpenoid-quinone biosynthesis; Arginine biosynthesis; Purine metabolism; Alanine, aspartate and glutamate metabolism; Glycine, serine and threonine metabolism; Monobactam biosynthesis; Cysteine and methionine metabolism; Valine, leucine and isoleucine degradation; Valine, leucine and isoleucine biosynthesis; Lysine biosynthesis; Penicillin and cephalosporin biosynthesis; Carbapenem biosynthesis; Histidine metabolism; Tryptophan metabolism; Phenylalanine, tyrosine and tryptophan biosynthesis; Novobiocin biosynthesis; Phenazine biosynthesis; Phosphonate and phosphinate metabolism; Cyanoamino acid metabolism; Starch and sucrose metabolism; Streptomycin biosynthesis; Polyketide sugar unit biosynthesis; Acarbose and validamycin biosynthesis; Glycerophospholipid metabolism; alpha-Linolenic acid metabolism; Glyoxylate and dicarboxylate metabolism; Butanoate metabolism; Riboflavin metabolism; Pantothenate and CoA biosynthesis; Porphyrin metabolism; Terpenoid backbone biosynthesis; Biosynthesis of various antibiotics; Biosynthesis of various plant secondary metabolites; Biosynthesis of siderophore group nonribosomal peptides
